# Cardiolipin Biosynthesis CL(20:4(5Z,8Z,11Z,14Z)/14:0/20:5(5Z,8Z,11Z,14Z,17Z)/22:5(7Z,10Z,13Z,16Z,19Z)) (SMP0229311)

Organism: Homo sapiens
Category: Metabolite Pathway / Metabolic

## Summary
Cardiolipin (CL) is an important component of the inner mitochondrial membrane where it constitutes about 20% of the total lipid composition. It is essential for the optimal function of numerous enzymes that are involved in mitochondrial energy metabolism (Wikipedia). Cardiolipin biosynthesis occurs mainly in the mitochondria, but there also exists an alternative synthesis route for CDP-diacylglycerol that takes place in the endoplasmic reticulum. This second route may supplement this pathway. All membrane-localized enzymes are coloured dark green in the image. First, dihydroxyacetone phosphate (or glycerone phosphate) from glycolysis is used by the cytosolic enzyme glycerol-3-phosphate dehydrogenase [NAD(+)] to synthesize sn-glycerol 3-phosphate. Second, the mitochondrial outer membrane enzyme glycerol-3-phosphate acyltransferase esterifies an acyl-group to the sn-1 position of sn-glycerol 3-phosphate to form 1-acyl-sn-glycerol 3-phosphate (lysophosphatidic acid or LPA). Third, the enzyme 1-acyl-sn-glycerol-3-phosphate acyltransferase converts LPA into phosphatidic acid (PA or 1,2-diacyl-sn-glycerol 3-phosphate) by esterifying an acyl-group to the sn-2 position of the glycerol backbone. PA is then transferred to the inner mitochondrial membrane to continue cardiolipin synthesis. Fourth, magnesium-dependent phosphatidate cytidylyltransferase catalyzes the conversion of PA into CDP-diacylglycerol. Fifth, CDP-diacylglycerol--glycerol-3-phosphate 3-phosphatidyltransferase synthesizes phosphatidylglycerophosphate (PGP). Sixth, phosphatidylglycerophosphatase and protein-tyrosine phosphatase dephosphorylates PGP to form phosphatidylglycerol (PG). Last, cardiolipin synthase catalyzes the synthesis of cardiolipin by transferring a phosphatidyl group from a second CDP-diacylglycerol to PG. It requires a divalent metal cation cofactor.

## Reactions among these elements
1. Dihydroxyacetone phosphate + NADH => Glycerol 3-phosphate + NAD; catalysed by Glycerol-3-phosphate dehydrogenase [NAD(+)], cytoplasmic (GPD1)
2. Arachidonyl-CoA + Glycerol 3-phosphate => Coenzyme A + LysoPA(20:4(5Z,8Z,11Z,14Z)/0:0); catalysed by Glycerol-3-phosphate acyltransferase (GPAM)

## Proteins
Glycerol-3-phosphate dehydrogenase [NAD(+)], cytoplasmic (GPD1, P21695); 1-Acyl-sn-glycerol-3-phosphate acyltransferase epsilon (AGPAT5, Q9NUQ2); Phosphatidate cytidylyltransferase 2 (CDS2, O95674); CDP-diacylglycerol--glycerol-3-phosphate 3-phosphatidyltransferase, mitochondrial (PGS1, Q32NB8); Phosphatidylglycerophosphatase and protein-tyrosine phosphatase 1 (PTPMT1, Q8WUK0); Cardiolipin synthase (CRLS1, Q9UJA2); Glycerol-3-phosphate acyltransferase

## Genes in the diagram
GPAM

## Metabolites
Arachidonyl-CoA; Coenzyme A; Cytidine monophosphate; Cytidine triphosphate; Dihydroxyacetone phosphate; Glycerol 3-phosphate; Hydrogen Ion; LysoPA(20:4(5Z,8Z,11Z,14Z)/0:0); NAD; NADH; PA(20:4(5Z,8Z,11Z,14Z)/14:0); PG(16:0/16:0); Phosphate; Pyrophosphate; Tetradecanoyl-CoA ; Water

## References
PMID 16678169, PMID 21173190, PMID 22409430, PMID 16460752, PMID 24549054, PMID 7772607, PMID 14702039, PMID 17974005